Lactobacillus rhamnosus strain Lrh16 (Tjmoutinho/Lactobacillus): Terpenoid backbone biosynthesis
Organism: Lacticaseibacillus rhamnosus
9 reactions and 13 genes.
The model file names no subsystems; reactions are grouped by the subsystem or pathway that their identifiers have in BiGG, VMH, KEGG or MetaCyc, so a group may be only a fragment of its pathway.

- ATP + Mevalonic acid <-> ADP + H+ + 5-phosphomevalonate in the cytosol. ATP:(R)-mevalonate 5-phosphotransferase (EC 2.7.1.36), encoded by 47715_._166_._peg_._769 or 47715_._166_._peg_._171.
- ATP + H+ + 5-phosphomevalonate <-> ADP + 5-diphosphomevalonate in the cytosol. ATP:(R)-5-phosphomevalonate phosphotransferase (EC 2.7.4.2), encoded by 47715_._166_._peg_._2009 or 47715_._166_._peg_._2010.
- ATP + 5-diphosphomevalonate -> ADP + Phosphate + CO2 + Isopentenyldiphosphate in the cytosol. ATP:(R)-5-diphosphomevalonate carboxy-lyase (adding ATP; isopentenyl-diphosphate-forming) (EC 4.1.1.33), encoded by 47715_._166_._peg_._768.
- Isopentenyldiphosphate + Farnesyldiphosphate -> PPi + H+ + Geranylgeranyl diphosphate in the cytosol. trans,trans-Farnesyl-diphosphate:isopentenyl-diphosphate farnesyltranstransferase (EC 2.5.1.29), encoded by (47715_._166_._peg_._1566 or 47715_._166_._peg_._2744) or 47715_._166_._peg_._1565.
- Isopentenyldiphosphate <-> DMAPP in the cytosol. Isopentenyl-diphosphate delta3-delta2-isomerase (EC 5.3.3.2), encoded by 47715_._166_._peg_._767.
- Isopentenyldiphosphate + DMAPP -> PPi + H+ + Geranyldiphosphate in the cytosol. Dimethylallyl-diphosphate:isopentenyl-diphosphate (EC 2.5.1.1), encoded by 47715_._166_._peg_._2240.
- Isopentenyldiphosphate + Geranyldiphosphate -> PPi + H+ + Farnesyldiphosphate in the cytosol. Geranyl-diphosphate:isopentenyl-diphosphate geranyltrans-transferase (EC 2.5.1.10), encoded by 47715_._166_._peg_._2240 or 47715_._166_._peg_._2240.
- 8 Isopentenyldiphosphate + Farnesyldiphosphate <-> 8 PPi + 8 H+ + Bactoprenyl diphosphate in the cytosol. Undecaprenyl diphosphate synthase (EC 2.5.1.31), encoded by 47715_._166_._peg_._361.
- 2 NAD + CoA + Mevalonic acid <-> 2 NADH + 2 H+ + HMG-CoA in the cytosol. (R)-Mevalonate:NAD+ oxidoreductase (CoA-acetylating) (EC 1.1.1.88), encoded by 47715_._166_._peg_._2272 or 47715_._166_._peg_._2273.